One subsystem of Path2Models BMID000000140296, a genome-scale metabolic model of Paludibacter propionicigenes (strain DSM 17365 / JCM 13257 / WB4): 6 reactions and 2 genes.
The model assigns no subsystems; reactions are grouped by the KEGG pathway of their KEGG reaction, so a group may be only a fragment of its pathway. Arrows are two-way because the pipeline did not curate directions.

reaction | equation | compartment | EC | gene rule | PMID
R07890 | H(+) + NADH(2-) + OPC8-3-ketoacyl-CoA <-> OPC8-3-hydroxyacyl-CoA + NAD(+) | intracellular | 1.1.1.211, 1.1.1.35 | MetaCyc_GHIQ_2118_MONOMER | -
R07889 | H2O + OPC8-trans-2-enoyl-CoA <-> OPC8-3-hydroxyacyl-CoA | intracellular | 4.2.1.17, 4.2.1.74 | MetaCyc_GHIQ_1423_MONOMER | -
R07894 | H(+) + NADH(2-) + OPC6-3-ketoacyl-CoA <-> OPC6-3-hydroxyacyl-CoA + NAD(+) | intracellular | 1.1.1.211, 1.1.1.35 | MetaCyc_GHIQ_2118_MONOMER | -
R07893 | H2O + OPC6-trans-2-enoyl-CoA <-> OPC6-3-hydroxyacyl-CoA | intracellular | 4.2.1.17, 4.2.1.74 | MetaCyc_GHIQ_1423_MONOMER | -
R07898 | H(+) + NADH(2-) + OPC4-3-ketoacyl-CoA <-> OPC4-3-hydroxyacyl-CoA + NAD(+) | intracellular | 1.1.1.211, 1.1.1.35 | MetaCyc_GHIQ_2118_MONOMER | -
R07897 | H2O + OPC4-trans-2-enoyl-CoA <-> OPC4-3-hydroxyacyl-CoA | intracellular | 4.2.1.17, 4.2.1.74 | MetaCyc_GHIQ_1423_MONOMER | -

Genes: MetaCyc_GHIQ_2118_MONOMER, MetaCyc_GHIQ_1423_MONOMER

Subsystem: alpha-Linolenic acid metabolism